Cardiolipin Biosynthesis CL(i-13:0/a-21:0/a-17:0/i-21:0) (SMP0056303, PW057221)

Organism: Homo sapiens
Category: Disease

Description:
Cardiolipin (CL) is an important component of the inner mitochondrial membrane where it constitutes about 20% of the total lipid composition. It is essential for the optimal function of numerous enzymes that are involved in mitochondrial energy metabolism. (Wikipedia) Cardiolipin biosynthesis occurs mainly in the mitochondria, but there also exists an alternative synthesis route for CDP-diacylglycerol that takes place in the endoplasmic reticulum. This second route may supplement this pathway. All membrane-localized enzymes are coloured dark green in the image. First, dihydroxyacetone phosphate (or glycerone phosphate) from glycolysis is used by the cytosolic enzyme glycerol-3-phosphate dehydrogenase [NAD(+)] to synthesize sn-glycerol 3-phosphate. Second, the mitochondrial outer membrane enzyme glycerol-3-phosphate acyltransferase esterifies an acyl-group to the sn-1 position of sn-glycerol 3-phosphate to form 1-acyl-sn-glycerol 3-phosphate (lysophosphatidic acid or LPA). Third, the enzyme 1-acyl-sn-glycerol-3-phosphate acyltransferase converts LPA into phosphatidic acid (PA or 1,2-diacyl-sn-glycerol 3-phosphate) by esterifying an acyl-group to the sn-2 position of the glycerol backbone. PA is then transferred to the inner mitochondrial membrane to continue cardiolipin synthesis. Fourth, magnesium-dependent phosphatidate cytidylyltransferase catalyzes the conversion of PA into CDP-diacylglycerol. Fifth, CDP-diacylglycerol--glycerol-3-phosphate 3-phosphatidyltransferase synthesizes phosphatidylglycerophosphate (PGP). Sixth, phosphatidylglycerophosphatase and protein-tyrosine phosphatase dephosphorylates PGP to form phosphatidylglycerol (PG). Last, cardiolipin synthase catalyzes the synthesis of cardiolipin by transferring a phosphatidyl group from a second CDP-diacylglycerol to PG. It requires a divalent metal cation cofactor. Newly synthesized cardiolipins undergo remodeling, a process carried out by the enzyme tafazzin. A mutated tafazzin gene disrupts this post-synthetic remodeling and causes Barth syndrome (BTHS), an X-linked human disease (PMID: 16973164). BTHS patients seem to lack acyl specificity and consequently, many potential cardiolipin species can exist (PMID: 16226238).

Proteins:
Phosphatidate cytidylyltransferase 2 (CDS2, O95674); Cardiolipin synthase (CRLS1, Q9UJA2); CDP-diacylglycerol--glycerol-3-phosphate 3-phosphatidyltransferase, mitochondrial (PGS1, Q32NB8); Glycerol-3-phosphate acyltransferase 1, mitochondrial (GPAM, Q9HCL2); Glycerol-3-phosphate dehydrogenase [NAD(+)], cytoplasmic (GPD1, P21695); Phosphatidylglycerophosphatase and protein-tyrosine phosphatase 1 (PTPMT1, Q8WUK0); 1-acyl-sn-glycerol-3-phosphate acyltransferase epsilon (AGPAT5, Q9NUQ2)

Metabolites:
Anteisoheneicosanoyl-CoA; CDP-DG(a-17:0/i-21:0); CDP-DG(i-13:0/a-21:0); CL(i-13:0/a-21:0/a-17:0/i-21:0); Coenzyme A; Cytidine monophosphate; Cytidine triphosphate; Dihydroxyacetone phosphate; Glycerol 3-phosphate; Hydrogen Ion; Isotridecanoyl-CoA; LPA(i-13:0/0:0); NAD; NADH; PA(i-13:0/a-21:0); PG(i-13:0/a-21:0); PGP(i-13:0/a-21:0); Phosphate; Pyrophosphate; Water

Reactions and transport:
1. NADH + Dihydroxyacetone phosphate + Hydrogen Ion => NAD + Glycerol 3-phosphate; catalysed by Glycerol-3-phosphate dehydrogenase [NAD(+)], cytoplasmic (GPD1)
2. Isotridecanoyl-CoA + Glycerol 3-phosphate => Coenzyme A + LPA(i-13:0/0:0); catalysed by Glycerol-3-phosphate acyltransferase 1, mitochondrial (GPAM)
3. LPA(i-13:0/0:0) + Anteisoheneicosanoyl-CoA => Coenzyme A + PA(i-13:0/a-21:0); catalysed by 1-acyl-sn-glycerol-3-phosphate acyltransferase epsilon (AGPAT5)
4. Cytidine triphosphate + PA(i-13:0/a-21:0) => Pyrophosphate + CDP-DG(i-13:0/a-21:0); catalysed by Phosphatidate cytidylyltransferase 2 (CDS2); EC 2.7.7.41
5. CDP-DG(i-13:0/a-21:0) + Glycerol 3-phosphate => Cytidine monophosphate + PGP(i-13:0/a-21:0); catalysed by CDP-diacylglycerol--glycerol-3-phosphate 3-phosphatidyltransferase, mitochondrial (PGS1); EC 2.7.8.5
6. PGP(i-13:0/a-21:0) + Water => PG(i-13:0/a-21:0) + Phosphate; catalysed by Phosphatidylglycerophosphatase and protein-tyrosine phosphatase 1 (PTPMT1)
7. CDP-DG(a-17:0/i-21:0) + PG(i-13:0/a-21:0) => Cytidine monophosphate + CL(i-13:0/a-21:0/a-17:0/i-21:0); catalysed by Cardiolipin synthase (CRLS1)

Linked pathways:
Glycolysis via Dihydroxyacetone phosphate

References:
PMID 16678169, PMID 21173190, PMID 22409430, PMID 18238778, PMID 16460752, PMID 24549054, PMID 7772607, PMID 14702039, PMID 17974005